One subsystem of Path2Models BMID000000142302, a genome-scale metabolic model of Mycoplasma cynos (strain C142): 13 reactions and 11 genes.
The model assigns no subsystems; reactions are grouped by the KEGG pathway of their KEGG reaction, so a group may be only a fragment of its pathway. Arrows are two-way because the pipeline did not curate directions.

- H2O + N-acetyl-D-glucosamine 6-phosphate <=> acetate + 2-ammonio-2-deoxy-D-glucopyranose 6-phosphate(1-) in the intracellular. N-Acetyl-D-glucosamine-6-phosphate amidohydrolase (EC 3.5.1.25), encoded by nagA.
- H2O + 2-ammonio-2-deoxy-D-glucopyranose 6-phosphate(1-) <=> NH4(+) + beta-D-fructofuranose 6-phosphate(2-) in the intracellular. D-glucosamine-6-phosphate aminohydrolase (ketol isomerizing) (EC 3.5.99.6), encoded by nagB.
- beta-D-fructofuranose 6-phosphate(2-) <=> alpha-D-glucose 6-phosphate(2-) in the intracellular. alpha-D-Glucose 6-phosphate ketol-isomerase (EC 5.3.1.9), encoded by MCYN_RS01945.
- 2 H(+) + alpha-D-glucose 6-phosphate(2-) + Protein histidine <=> D-glucopyranose + Protein N(pi)-phospho-L-histidine in the intracellular. Protein-N(pai)-phosphohistidine:sugar N(pai)-phosphotransferase (EC 2.7.1.69), encoded by MCYN_RS00595 or MCYN_RS03365.
- 2 H(+) + N-acetyl-beta-muramate 6-phosphate + Protein histidine <=> N-acetylmuramate + Protein N(pi)-phospho-L-histidine in the intracellular. Protein-N(pai)-phosphohistidine:sugar N(pai)-phosphotransferase (EC 2.7.1.69), encoded by MCYN_RS00595 or MCYN_RS03365.
- 2 H(+) + N-acetyl-D-glucosamine 6-phosphate + Protein histidine <=> N-acetyl-D-glucosamine + Protein N(pi)-phospho-L-histidine in the intracellular. Protein-N(pai)-phosphohistidine:sugar N(pai)-phosphotransferase (EC 2.7.1.69), encoded by MCYN_RS01070.
- N,N'-diacetylchitobiose + H2O <=> 2 N-acetyl-D-glucosamine in the intracellular. chitobiose N-acetylglucosaminohydrolase (EC 3.2.1.52), encoded by MCYN_RS03545 or MCYN_RS03590.
- H(+) + alpha-D-glucose 6-phosphate(2-) + ADP <=> ATP + alpha-D-glucose in the intracellular. ATP:alpha-D-glucose 6-phosphotransferase (EC 2.7.1.1, 2.7.1.2), encoded by MCYN_RS00305.
- an oligophosphate + alpha-D-glucose <=> an oligophosphate + alpha-D-glucose 6-phosphate(2-) in the intracellular. Polyphosphate:D-glucose 6-phosphotransferase (EC 2.7.1.63), encoded by MCYN_RS00305.
- beta-D-fructofuranose 6-phosphate(2-) <=> D-mannopyranose 6-phosphate(2-) in the intracellular. D-mannose-6-phosphate aldose-ketose-isomerase (EC 5.3.1.8), encoded by MCYN_RS01225.
- L-glutamine zwitterion + beta-D-fructofuranose 6-phosphate(2-) <=> 2-ammonio-2-deoxy-D-glucopyranose 6-phosphate(1-) + L-glutamate in the intracellular. L-glutamine:D-fructose-6-phosphate isomerase (deaminating) (EC 2.6.1.16), encoded by nagB.
- H(+) + CoA + N-acetyl-D-glucosamine 6-phosphate <=> acetyl-CoA(4-) + 2-ammonio-2-deoxy-D-glucopyranose 6-phosphate(1-) in the intracellular. acetyl-CoA:D-glucosamine-6-phosphate N-acetyltransferase (EC 2.3.1.4), encoded by nagA.
- (R)-lactate + N-acetyl-D-glucosamine 6-phosphate <=> N-acetyl-beta-muramate 6-phosphate + H2O in the intracellular. N-acetylmuramate 6-phosphate hydro-lyase (N-acetyl-D-glucosamine 6-phosphate forming) (EC 4.2.1.126), encoded by MCYN_RS01060.

Subsystem: Amino sugar and nucleotide sugar metabolism